AGORA2 Lactobacillus delbrueckii ZN7a 9: Bile acid metabolism
Organism: Lactobacillus delbrueckii ZN7a 9
4 reactions and 1 gene.
Reactions are grouped by the subsystem they have in other AGORA2 strains.

1. Glycochenodeoxycholate hydrolysis by bile salt hydrolase (EC 3.5.1.24) (GCDCHOLBHSe)
   glycochenodeoxycholate + H2O → chenodeoxycholate + Glycine + H+  (extracellular)
   Genes: 1217420.3.756.peg

2. Glycocholate hydrolysis by bile salt hydrolase (EC 3.5.1.24) (GCHOLBHSe)
   glycocholate + H2O → Cholate + Glycine + H+  (extracellular)
   Genes: 1217420.3.756.peg

3. Taurochenodeoxycholate hydrolysis by bile salt hydrolase (EC 3.5.1.24, EC 3.5.1.74) (TCDCHOLBHSe)
   H2O + taurochenodeoxycholate → chenodeoxycholate + H+ + Taurine  (extracellular)
   Genes: 1217420.3.756.peg

4. Taurocholate hydrolysis by bile salt hydrolase (EC 3.5.1.24) (TCHOLBHSe)
   H2O + taurocholate → Cholate + H+ + Taurine  (extracellular)
   Genes: 1217420.3.756.peg